Organism: Mus musculus
Category: Metabolic
Propagated by homology from PW040618

Reactions among these elements
1. Dihydroxyacetone phosphate + NADH => Glycerol 3-phosphate + NAD; catalysed by Glycerol-3-phosphate dehydrogenase [NAD(+)], cytoplasmic (Gpd1)
2. Isononadecanoyl-CoA + Glycerol 3-phosphate => Coenzyme A + LysoPA(i-19:0/0:0); catalysed by Glycerol-3-phosphate acyltransferase (Gpam), glycerol-3-phosphate acyltransferase
3. LysoPA(i-19:0/0:0) + Anteisopentacosanoyl-CoA => Coenzyme A + PA(i-19:0/a-25:0); catalysed by 1-Acyl-sn-glycerol-3-phosphate acyltransferase
4. PA(i-19:0/a-25:0) + Water => DG(i-19:0/a-25:0/0:0) + Phosphate; catalysed by Phosphatidate phosphatase
5. DG(i-19:0/a-25:0/0:0) + Docosanoyl-CoA => TG(i-19:0/a-25:0/22:0) + Coenzyme A; catalysed by Diacylglycerol O-acyltransferase

Proteins
Glycerol-3-phosphate dehydrogenase [NAD(+)], cytoplasmic (Gpd1, P13707)

Metabolites
Anteisopentacosanoyl-CoA; Coenzyme A; DG(i-19:0/a-25:0/0:0); Dihydroxyacetone phosphate; Docosanoyl-CoA; Glycerol 3-phosphate; Hydrogen Ion; Isononadecanoyl-CoA; LysoPA(i-19:0/0:0); NAD; NADH; PA(i-19:0/a-25:0); Phosphate; TG(i-19:0/a-25:0/22:0); Water

Description
A triglyceride (TG, triacylglycerol, TAG, or triacylglyceride) is an ester derived from glycerol and three fatty acids. Triglycerides are the main constituents of body fat in humans and other animals, as well as vegetable fat. They are also present in the blood to enable the bidirectional transference of adipose fat and blood glucose from the liver, and are a major component of human skin oils. (Wikipedia) De novo biosynthesis of triglycerides is also known as the phosphatidic acid pathway, and it is mainly associated with the liver and adipose tissue. All membrane-localized enzymes are coloured dark green in the image. First, dihydroxyacetone phosphate (or glycerone phosphate) from glycolysis is used by the cytosolic enzyme glycerol-3-phosphate dehydrogenase [NAD(+)] to synthesize sn-glycerol 3-phosphate. Second, the mitochondrial outer membrane enzyme glycerol-3-phosphate acyltransferase esterifies an acyl-group to the sn-1 position of sn-glycerol 3-phosphate to form 1-acyl-sn-glycerol 3-phosphate (lysophosphatidic acid or LPA). The next three steps are localized to the endoplasmic reticulum membrane. The enzyme 1-acyl-sn-glycerol-3-phosphate acyltransferase converts LPA into phosphatidic acid (1,2-diacyl-sn-glycerol 3-phosphate) by esterifying an acyl-group to the sn-2 position of the glycerol backbone. Next, magnesium-dependent phosphatidate phosphatase catalyzes the conversion of phosphatidic acid into diacylglycerol. Last, the enzyme diacylglycerol O-acyltransferase synthesizes triacylglycerol from diacylglycerol and a fatty acyl-CoA.

Pathway: De Novo Triacylglycerol Biosynthesis TG(i-19:0/a-25:0/22:0) (PW149094)